One subsystem of Path2Models BMID000000141802, a genome-scale metabolic model of Yersinia pestis KIM10+: 4 reactions and 3 genes.
The model assigns no subsystems; reactions are grouped by the KEGG pathway of their KEGG reaction, so a group may be only a fragment of its pathway. Arrows are two-way because the pipeline did not curate directions.

1. trans-3-Chloro-2-propene-1-ol:NAD+ oxidoreductase, EC 1.1.1.1
   H(+) + NADH(2-) + trans-3-Chloroallyl aldehyde <-> 3-chloroprop-2-en-1-ol + NAD(+)  (intracellular)
   Genes: y2023 or y2667

2. cis-3-chloro-2-propene-1-ol:NAD+ oxidoreductase, EC 1.1.1.1
   H(+) + NADH(2-) + cis-3-Chloroallyl aldehyde <-> cis-3-chloroprop-2-en-1-ol + NAD(+)  (intracellular)
   Genes: y2023 or y2667

3. toluene dioxygenase, EC 1.14.12.11
   4 H(+) + 3 Cl(-) + glyoxylate + NAD(+) <-> H(+) + NADH(2-) + trichloroethene + H2O + dioxygen  (intracellular)
   Genes: y3312

4. toluene dioxygenase, EC 1.14.12.11
   5 H(+) + 2 formate + 3 Cl(-) + NAD(+) <-> H(+) + NADH(2-) + trichloroethene + 2 H2O + dioxygen  (intracellular)
   Genes: y3312

Genes: y2023, y2667, y3312

Subsystem: Chloroalkane and chloroalkene degradation